# Two-component system - Aliarcobacter butzleri ED-1
KEGG pathway abt02020
Organism: Aliarcobacter butzleri ED-1 (Prokaryotes > Bacteria > Campylobacterota > Aliarcobacter)
Genes are placed on KEGG's reference pathway by orthology. The organism may not use every step.
Class: Environmental Information Processing > Signal transduction

Interactions and regulation (reference wiring, genes placed by orthology):
  Key: -> activation, -| inhibition, => induced expression, =| repressed expression, --- binding, -+- dissociation, ..> indirect effect, -/- lost interaction, ... state change.
  Potassium cation -> ABED_1204 [kdpD]
  ABED_1204 [kdpD] -> ABED_1203 [kdpE] (phosphorylation)
  ABED_1067 [liaR] => ABED_1067 [liaR]
  ABED_0179 [glnD] -> ABED_0183 [glnB]/ABED_1093 [glnB]
  Hydrogen is linked to ABED_1341 [hupU] (relation type not given)
  the complex of ABED_1114 [cheA] + ABED_0163 [mcp] group (ABED_0163 [mcp], ABED_0307 [mcp], ABED_0500 [mcp], ABED_0502 [mcp], ABED_0556 [mcp], ABED_0557 [mcp], ABED_0583 [mcp], ABED_0588 [mcp], ABED_0691 [mcp], ABED_0733 [mcp], ABED_0736 [mcp], ABED_0737 [mcp], ABED_0738 [mcp], ABED_0739 [mcp], ABED_0769 [mcp], ABED_0820 [mcp], ABED_0821 [mcp], ABED_1017 [mcp], ABED_1221 [mcp], ABED_1315 [mcp], ABED_1384 [mcp], ABED_1551 [mcp], ABED_1567 [mcp], ABED_1570 [mcp], ABED_1663 [mcp], ABED_1664 [mcp], ABED_1793 [mcp], ABED_2103 [mcp]) + ABED_0401 [cheW] -> ABED_1113 [cheY]/ABED_1267 [cheY]/ABED_1776 [cheY]; ABED_1117 [cheB]; ABED_0573 [cheV] (phosphorylation)
  ABED_1117 [cheB] -| ABED_0163 [mcp] group (demethylation)
  ABED_1115 [cheR] -> ABED_0163 [mcp] group (methylation)

Genes:
  ABED_0092: two-component response regulator [K07657]
  ABED_0085: phosphate ABC transporter substrate binding component [K02040]
  ABED_1905: periplasmic serine protease [K04771; EC 3.4.21.107]
  ABED_0063: conserved hypothetical protein [K07796]
  ABED_0064: cation efflux system protein [K07798]
  ABED_0065: heavy metal efflux pump [K07787]
  ABED_1057: conserved hypothetical protein [K02406]
  ABED_2064: flagellin [K02406]
  ABED_2065: flagellin [K02406]
  ABED_0375: flagellar motor protein MotA [K02556]
  ABED_1203: two-component response regulator [K07667]
  ABED_0001: chromosomal replication initiator protein DnaA [K02313]
  ABED_1195: D-alanine activating enzyme [K03367; EC 6.1.1.13]
  ABED_1196: D-alanyl transfer protein [K03739]
  ABED_1198: poly D-alanine transfer protein [K03740]
  ABED_0586: two-component response regulator [K18344]
  ABED_0983: two-component response regulator [K18344]
  ABED_1733: conserved hypothetical protein [K01644; EC 4.1.3.34]
  ABED_1736: putative citrate lyase [K01644; EC 4.1.3.34]
  ABED_0883: transport protein [K08177]
  ABED_1396: truncated formate dehydrogenase alpha subunit [K08348; EC 1.17.5.3]
  ABED_1393: formate dehydrogenase gamma subunit [K08350]
  ABED_1067: two-component response regulator [K11618]
  ABED_0179: protein-P-II uridylyltransferase [K00990; EC 2.7.7.59]
  ABED_0183: nitrogen regulatory protein PII [K04751]
  ABED_1093: nitrogen regulatory protein PII [K04751]
  ABED_1719: glutamine synthase [K01915; EC 6.3.1.2]
  ABED_0172: C4-dicarboxylate transport protein [K11103]
  ABED_1341: Ni/Fe-dependent hydrogenase small subunit [K23548; EC 1.12.99.6]
  ABED_1330: Ni/Fe hydrogenase cytochrome b subunit [K03620]
  ABED_1337: Ni/Fe hydrogenase cytochrome b subunit [K03620]
  ABED_1115: chemotaxis protein methyltransferase [K00575; EC 2.1.1.80]
  ABED_0163: methyl-accepting chemotaxis protein [K03406]
  ABED_0307: methyl-accepting chemotaxis protein [K03406]
  ABED_0500: methyl-accepting chemotaxis protein [K03406]
  ABED_0502: methyl-accepting chemotaxis protein [K03406]
  ABED_0556: methyl-accepting chemotaxis protein [K03406]
  ABED_0557: methyl-accepting chemotaxis protein [K03406]
  ABED_0583: methyl-accepting chemotaxis protein [K03406]
  ABED_0588: methyl-accepting chemotaxis protein [K03406]
  ABED_0691: methyl-accepting chemotaxis protein [K03406]
  ABED_0733: methyl-accepting chemotaxis protein [K03406]
  ABED_0736: methyl-accepting chemotaxis protein [K03406]
  ABED_0737: methyl-accepting chemotaxis protein [K03406]
  ABED_0738: methyl-accepting chemotaxis protein [K03406]
  ABED_0739: methyl-accepting chemotaxis protein [K03406]
  ABED_0769: methyl-accepting chemotaxis protein [K03406]
  ABED_0820: methyl-accepting chemotaxis protein [K03406]
  ABED_0821: methyl-accepting chemotaxis protein [K03406]
  ABED_1017: methyl-accepting chemotaxis protein [K03406]
  ABED_1221: methyl-accepting chemotaxis protein [K03406]
  ABED_1315: methyl-accepting chemotaxis protein [K03406]
  ABED_1384: methyl-accepting chemotaxis protein [K03406]
  ABED_1551: truncated methyl-accepting chemotaxis protein [K03406]
  ABED_1567: methyl-accepting chemotaxis protein [K03406]
  ABED_1570: methyl-accepting chemotaxis protein [K03406]
  ABED_1663: methyl-accepting chemotaxis protein [K03406]
  ABED_1664: methyl-accepting chemotaxis protein [K03406]
  ABED_1793: methyl-accepting chemotaxis protein [K03406]
  ABED_2103: methyl-accepting chemotaxis protein [K03406]
  ABED_0401: chemotaxis protein CheW [K03408]
  ABED_1114: chemotaxis protein CheA [K03407; EC 2.7.13.3]
  ABED_1113: chemotaxis protein CheY [K03413]
  ABED_1267: two-component response regulator [K03413]
  ABED_1776: chemotaxis protein CheY [K03413]
  ABED_1117: protein-glutamate methylesterase CheB [K03412; EC 3.1.1.61, 3.5.1.44]
  ABED_0573: chemotaxis signal transduction protein CheV [K03415]
  ABED_0334: C4-dicarboxylate-binding periplasmic protein [K11688]
  ABED_0335: C4-dicarboxylate transport system transport protein small subunit [K11689]
  ABED_0336: C4-dicarboxylate transport protein [K11690]
  ABED_1873: ubiquinol cytochrome c oxidoreductase 2Fe-2S subunit [K00411; EC 7.1.1.8]
  ABED_1872: ubiquinol cytochrome c oxidoreductase cytochrome b subunit [K00412]
  ABED_1871: ubiquinol cytochrome c oxidoreductase cytochrome c1 subunit [K00413]
  ABED_0522: cytochrome c-553 [K08738]
  ABED_1229: putative cytochrome c [K08738]
  ABED_0414: conserved hypothetical protein [K00404; EC 7.1.1.9]
  ABED_1887: cytochrome c oxidase cbb3-type subunit I [K00404; EC 7.1.1.9]
  ABED_1886: cytochrome c oxidase cbb3-type subunit II [K00405]
  ABED_1885: cytochrome c oxidase cbb3-type subunit IV [K00407]
  ABED_1884: cytochrome c oxidase cbb3-type subunit III [K00406]
  ABED_0437: outer membrane component of efflux system [K12340]
  ABED_0656: conserved hypothetical protein [K12340]
  ABED_0744: outer membrane efflux protein [K12340]
  ABED_0939: outer membrane efflux protein [K12340]
  ABED_1696: conserved hypothetical protein [K12340]
  ABED_0549: protein tyrosine phosphatase [K25307; EC 3.1.3.48]
  ABED_0989: sigma factor regulator [K07165]
  ABED_1333: sigma factor regulator [K07165]
  ABED_1959: sigma factor regulator [K07165]
  ABED_0093: two-component sensor kinase
  ABED_0337: two-component sensor kinase
  ABED_0930: sigma factor regulator
  ABED_0973: two-component response regulator
  ABED_1204: two-component sensor kinase [K07646; EC 2.7.13.3]
  ABED_1357: sigma factor regulator
  ABED_1458: sigma factor regulator
  ABED_1575: conserved hypothetical protein
  ABED_1599: two-component response regulator
  ABED_2138: sigma factor regulator
